TBepi2973_SEED_model (celawson87/reverseEcology): Riboflavin metabolism
Organism: an organism or community that the file does not name
5 reactions and 3 genes.
The model file names no subsystems; reactions are grouped by the subsystem or pathway that their identifiers have in BiGG, VMH, KEGG or MetaCyc, so a group may be only a fragment of its pathway.

1. ATP:riboflavin 5'-phosphotransferase, EC 2.7.1.26
   ATP + Riboflavin <-> FMN + ADP  (cytosol_0)
   Genes: TBepi2973_CDS_1141 and TBepi2973_CDS_1141

2. ATP:FMN adenylyltransferase, EC 2.7.7.2
   ATP + FMN -> FAD + PPi  (cytosol_0)
   Genes: TBepi2973_CDS_1141 and TBepi2973_CDS_1141

3. GTP 7,8-8,9-dihydrolase (pyrophosphate-forming), EC 3.5.4.25
   3 H2O + GTP -> 2,5-Diamino-6-(5'-phosphoribosylamino)-4-pyrimidineone + H+ + PPi + Formate  (cytosol_0)
   Genes: TBepi2973_CDS_1377

4. 3,4-Dihydroxy-2-butanone 4-phosphate synthase, EC 4.1.99.12
   D-Ribulose5-phosphate -> H+ + 3-4-dihydroxy-2-butanone4-phosphate + Formate  (cytosol_0)
   Genes: TBepi2973_CDS_1377 and TBepi2973_CDS_1377

5. 6,7-Dimethyl-8-(1-D-ribityl)lumazine:6,7-dimethyl-8-(1-D-ribityl), EC 2.5.1.9
   4--1-D-Ribitylamino-5-aminouracil + 3-4-dihydroxy-2-butanone4-phosphate <-> 6-7-Dimethyl-8--1-D-ribityllumazine + H+ + 2 H2O + Phosphate  (cytosol_0)
   Genes: TBepi2973_CDS_1378

Genes: TBepi2973_CDS_1141, TBepi2973_CDS_1377, TBepi2973_CDS_1378